Phenylalanine, tyrosine and tryptophan biosynthesis - Edwardsiella piscicida C07-087
KEGG pathway etc00400
Organism: Edwardsiella piscicida C07-087 (Prokaryotes > Bacteria > Enterobacteria > Edwardsiella)
Genes are placed on KEGG's reference pathway by orthology. The organism may not use every step.
Class: Metabolism > Amino acid metabolism

## Shikimate pathway, phosphoenolpyruvate + erythrose-4P => chorismate (module M00022, complete in this genome)
(1) Phosphoenolpyruvate + D-Erythrose 4-phosphate => 2-Dehydro-3-deoxy-D-arabino-heptonate 7-phosphate. Phosphoenolpyruvate + D-Erythrose 4-phosphate + H2O <=> 2-Dehydro-3-deoxy-D-arabino-heptonate 7-phosphate + Orthophosphate (R01826, EC 2.5.1.54). Catalysed by 3-deoxy-7-phosphoheptulonate synthase: ETAC_08225, ETAC_12345, ETAC_13665.
(2) 2-Dehydro-3-deoxy-D-arabino-heptonate 7-phosphate => 3-Dehydroquinate. 2-Dehydro-3-deoxy-D-arabino-heptonate 7-phosphate <=> 3-Dehydroquinate + Orthophosphate (R03083, EC 4.2.3.4). Catalysed by 3-dehydroquinate synthase: aroB (ETAC_15550).
(3) 3-Dehydroquinate <=> 3-Dehydroshikimate. 3-Dehydroquinate <=> 3-Dehydroshikimate + H2O (R03084, EC 4.2.1.10). Catalysed by 3-dehydroquinate dehydratase II: ETAC_14990.
(4) 3-Dehydroshikimate <=> Shikimate. Shikimate + NADP+ <=> 3-Dehydroshikimate + NADPH + H+ (R02413, EC 1.1.1.25). Catalysed by shikimate dehydrogenase: ETAC_14130, aroE (ETAC_15210).
(5) Shikimate => Shikimate 3-phosphate. ATP + Shikimate <=> ADP + Shikimate 3-phosphate (R02412, EC 2.7.1.71). Catalysed by shikimate kinase: aroK (ETAC_15555).
(6) Shikimate 3-phosphate <=> 5-O-(1-Carboxyvinyl)-3-phosphoshikimate. Phosphoenolpyruvate + Shikimate 3-phosphate <=> Orthophosphate + 5-O-(1-Carboxyvinyl)-3-phosphoshikimate (R03460, EC 2.5.1.19). Catalysed by 3-phosphoshikimate 1-carboxyvinyltransferase: ETAC_10330.
(7) 5-O-(1-Carboxyvinyl)-3-phosphoshikimate => Chorismate. 5-O-(1-Carboxyvinyl)-3-phosphoshikimate <=> Chorismate + Orthophosphate (R01714, EC 4.2.3.5). Catalysed by chorismate synthase: ETAC_11580.

## Tryptophan biosynthesis, chorismate => tryptophan (module M00023, complete in this genome)
(1) Chorismate => Anthranilate. Chorismate + Ammonia <=> Anthranilate + Pyruvate + H2O (R00985, EC 4.1.3.27). Catalysed by anthranilate synthase component I: ETAC_07200; anthranilate synthase component II: ETAC_07195; anthranilate synthase/phosphoribosyltransferase: ETAC_07190. Alternatively: Chorismate + L-Glutamine <=> Anthranilate + Pyruvate + L-Glutamate (R00986, EC 4.1.3.27). Catalysed by anthranilate synthase component I: ETAC_07200; anthranilate synthase component II: ETAC_07195; anthranilate synthase/phosphoribosyltransferase: ETAC_07190.
(2) Anthranilate <=> N-(5-Phospho-D-ribosyl)anthranilate. N-(5-Phospho-D-ribosyl)anthranilate + Diphosphate <=> Anthranilate + 5-Phospho-alpha-D-ribose 1-diphosphate (R01073, EC 2.4.2.18). Catalysed by anthranilate synthase/phosphoribosyltransferase: ETAC_07190.
(3) N-(5-Phospho-D-ribosyl)anthranilate <=> 1-(2-Carboxyphenylamino)-1-deoxy-D-ribulose 5-phosphate (R03509, EC 5.3.1.24). Catalysed by indole-3-glycerol phosphate synthase / phosphoribosylanthranilate isomerase: ETAC_07185.
(4) 1-(2-Carboxyphenylamino)-1-deoxy-D-ribulose 5-phosphate <=> Indoleglycerol phosphate. 1-(2-Carboxyphenylamino)-1-deoxy-D-ribulose 5-phosphate <=> Indoleglycerol phosphate + CO2 + H2O (R03508, EC 4.1.1.48). Catalysed by indole-3-glycerol phosphate synthase / phosphoribosylanthranilate isomerase: ETAC_07185.
(5) Indoleglycerol phosphate <=> L-Tryptophan. L-Serine + Indoleglycerol phosphate <=> L-Tryptophan + D-Glyceraldehyde 3-phosphate + H2O (R02722, EC 4.2.1.20). Catalysed by tryptophan synthase alpha chain: ETAC_07175; tryptophan synthase beta chain: ETAC_07180.

## Phenylalanine biosynthesis, chorismate => phenylpyruvate => phenylalanine (module M00024, complete in this genome)
(1) Chorismate <=> Prephenate (R01715, EC 5.4.99.5). Catalysed by chorismate mutase: ETAC_14675; chorismate mutase / prephenate dehydratase: pheA (ETAC_13655); chorismate mutase / prephenate dehydrogenase: tyrA (ETAC_13660).
(2) Prephenate => Phenylpyruvate. Prephenate <=> Phenylpyruvate + H2O + CO2 (R01373, EC 4.2.1.51). Catalysed by chorismate mutase / prephenate dehydratase: pheA.
(3) Phenylpyruvate <=> L-Phenylalanine. L-Phenylalanine + 2-Oxoglutarate <=> Phenylpyruvate + L-Glutamate (R00694, EC 2.6.1.1, 2.6.1.57, 2.6.1.9). Catalysed by aspartate aminotransferase: ETAC_05880; histidinol-phosphate aminotransferase: ETAC_01990, ETAC_10760; aromatic-amino-acid transaminase: ETAC_15175.

## Tyrosine biosynthesis, chorismate => HPP => tyrosine (module M00025, complete in this genome)
(1) Chorismate <=> Prephenate. Reaction R01715 (ETAC_14675, pheA, tyrA), as in step 1 of module M00024.
(2) Prephenate <=> 3-(4-Hydroxyphenyl)pyruvate. Prephenate + NAD+ <=> 3-(4-Hydroxyphenyl)pyruvate + CO2 + NADH + H+ (R01728, EC 1.3.1.12). Catalysed by chorismate mutase / prephenate dehydrogenase: tyrA.
(3) 3-(4-Hydroxyphenyl)pyruvate <=> L-Tyrosine. L-Tyrosine + 2-Oxoglutarate <=> 3-(4-Hydroxyphenyl)pyruvate + L-Glutamate (R00734, EC 2.6.1.1, 2.6.1.57, 2.6.1.9). Catalysed by aspartate aminotransferase: ETAC_05880; histidinol-phosphate aminotransferase: ETAC_01990, ETAC_10760; aromatic-amino-acid transaminase: ETAC_15175.

## Further reactions
* Prephenate => L-Arogenate. Oxaloacetate + L-Arogenate <=> L-Aspartate + Prephenate (R01731, EC 2.6.1.57). Catalysed by aromatic-amino-acid transaminase: ETAC_15175.
* L-Arogenate => L-Phenylalanine. L-Arogenate <=> L-Phenylalanine + H2O + CO2 (R00691, EC 4.2.1.51). Catalysed by chorismate mutase / prephenate dehydratase: pheA.
* Indoleglycerol phosphate <=> Indole. Indoleglycerol phosphate <=> Indole + D-Glyceraldehyde 3-phosphate (R02340, EC 4.2.1.20). Catalysed by tryptophan synthase alpha chain: ETAC_07175; tryptophan synthase beta chain: ETAC_07180.
* Indole => L-Tryptophan. L-Serine + Indole <=> L-Tryptophan + H2O (R00674, EC 4.2.1.20). Catalysed by tryptophan synthase alpha chain: ETAC_07175; tryptophan synthase beta chain: ETAC_07180.

## Modules complete in this genome
* Shikimate pathway, phosphoenolpyruvate + erythrose-4P => chorismate (M00022)
* Tryptophan biosynthesis, chorismate => tryptophan (M00023)
* Phenylalanine biosynthesis, chorismate => phenylpyruvate => phenylalanine (M00024)
* Tyrosine biosynthesis, chorismate => HPP => tyrosine (M00025)
